Alanine, aspartate and glutamate metabolism in Segniliparus rugosus ATCC BAA-974
Subsystem of 679197.3 (emmamglass/ProbioticsAndWomensHealth), a genome-scale metabolic model of Segniliparus rugosus ATCC BAA-974. It holds 19 reactions and 29 genes.
The model file names no subsystems; reactions are grouped by the subsystem or pathway that their identifiers have in BiGG, VMH, KEGG or MetaCyc, so a group may be only a fragment of its pathway.
Identifiers like srt:Srot_2794 are KEGG genes, often of other species, which seem to stand in for this genome's matching genes.

1. (S)-1-Pyrroline-5-Carboxylate:Nadp+ Oxidoreductase, EC 1.5.1.12
   1-Pyrroline-5-carboxylate + 2 H2O + NADP ⇌ NADPH + L-Glutamate + H+  (cytosol)
   Genes: srt:Srot_2794 or tim:GMBLW1_00390

2. 1-Pyrroline-5-Carboxylate Dehydrogenase, EC 1.5.1.12
   2 H2O + NAD + 1-Pyrroline-5-carboxylate ⇌ NADH + L-Glutamate + H+  (cytosol)
   Genes: srt:Srot_2794 or tim:GMBLW1_00390

3. Glucosamine--Fructose-6-Phosphate Aminotransferase (Isomerizing), EC 2.6.1.16
   L-Glutamine + D-fructose-6-phosphate ⇌ D-Glucosamine phosphate + L-Glutamate  (cytosol)
   Genes: mph:MLP_49920 or srt:Srot_0351

4. L-Glutamate:NAD+ oxidoreductase (deaminating), EC 1.4.1.2, 1.4.1.3, 1.4.1.4
   H2O + NAD + L-Glutamate ⇌ NADH + NH3 + 2-Oxoglutarate + H+  (cytosol)
   Genes: srt:Srot_1885

5. 2-Oxoglutaramate amidohydrolase, EC 3.5.1.-, 3.5.1.111, 3.5.1.3
   2-Oxoglutaramate + H2O ⇌ NH3 + 2-Oxoglutarate  (cytosol)
   Genes: adg:Adeg_1918 or hgn:E6W36_08880

6. ALT, EC 2.6.1.2
   2-Oxoglutarate + L-Alanine ⇌ Pyruvate + L-Glutamate  (cytosol)
   Genes: srt:Srot_1230

7. Glutamate-Ammonia Ligase, EC 6.3.1.2
   ATP + NH3 + L-Glutamate → ADP + Phosphate + L-Glutamine + H+  (cytosol)
   Genes: srt:Srot_0812 or srt:Srot_0533

8. AS, EC 6.3.5.4
   L-Aspartate + L-Glutamine + H2O + ATP → L-Asparagine + PPi + AMP + L-Glutamate + 2 H+  (cytosol)
   Genes: srt:Srot_1055 or ntp:CRH09_08795

9. GLUDC, EC 4.1.1.15
   L-Glutamate + H+ → GABA + CO2  (cytosol)
   Genes: srt:Srot_0273

10. Gaba Transaminase, EC 2.6.1.19
   2-Oxoglutarate + GABA ⇌ L-Glutamate + 4-Oxobutanoate  (cytosol)
   Genes: srt:Srot_1335

11. GOGAT, EC 1.4.1.13
   NADP + 2 L-Glutamate ⇌ NADPH + 2-Oxoglutarate + L-Glutamine + H+  (cytosol)
   Genes: srt:Srot_2679 or srt:Srot_0385 or srt:Srot_0384 or jte:ASJ30_08550

12. Glutamate Dehydrogenase 2, EC 1.4.1.3, 1.4.1.4
   H2O + NADP + L-Glutamate ⇌ NADPH + NH3 + 2-Oxoglutarate + H+  (cytosol)
   Genes: srt:Srot_2679 or srt:Srot_0385 or srt:Srot_0384 or jte:ASJ30_08550

13. GLUN, EC 3.5.1.2, 3.5.1.38, 6.3.5.4
   H2O + L-Glutamine → NH3 + L-Glutamate  (cytosol)
   Genes: fsy:FsymDg_3316 or srt:Srot_2313 or haxi:HAALTHF_04080n or srt:Srot_2299

14. Succinate-Semialdehyde Dehydrogenase (Nad(P)+), EC 1.2.1.16, 1.2.1.79
   4-Oxobutanoate + H2O + NADP ⇌ NADPH + Succinate + 2 H+  (cytosol)
   Genes: srt:Srot_0320 or hdl:HALDL1_15620

15. Succinate-semialdehyde dehydrogenase, EC 1.2.1.16, 1.2.1.24
   H2O + NAD + 4-Oxobutanoate ⇌ NADH + Succinate + 2 H+  (cytosol)
   Genes: srt:Srot_0320 or hdl:HALDL1_15620

16. ASNN, EC 3.5.1.1, 3.5.1.38
   H2O + L-Asparagine → NH3 + L-Aspartate  (cytosol)
   Genes: slau:SLA_1544 or srt:Srot_1410

17. ARGSS, EC 6.3.4.5
   Citrulline + ATP + L-Aspartate → PPi + AMP + 2 H+ + L-Argininosuccinate  (cytosol)
   Genes: srt:Srot_1552

18. 2-(Nomega-L-arginino)succinate arginine-lyase (fumarate-forming), EC 4.3.2.1
   L-Argininosuccinate ⇌ L-Arginine + Fumarate  (cytosol)
   Genes: cbol:CGC65_22565 or srt:Srot_1553

19. 2-Oxosuccinamate amidohydrolase, EC 3.5.1.-, 3.5.1.3
   2-Oxosuccinamate + H2O ⇌ NH3 + Oxaloacetate  (cytosol)
   Genes: adg:Adeg_1918 or hgn:E6W36_08880

Genes: srt:Srot_2794, tim:GMBLW1_00390, adg:Adeg_1918, hgn:E6W36_08880, srt:Srot_1055, ntp:CRH09_08795, cbol:CGC65_22565, srt:Srot_1553, mph:MLP_49920, srt:Srot_0351, srt:Srot_0320, hdl:HALDL1_15620, srt:Srot_1885, fsy:FsymDg_3316, srt:Srot_2313, haxi:HAALTHF_04080n, srt:Srot_2299, srt:Srot_1230, slau:SLA_1544, srt:Srot_1410, srt:Srot_1552, srt:Srot_0812, srt:Srot_0533, srt:Srot_0273, srt:Srot_2679, srt:Srot_0385, srt:Srot_0384, jte:ASJ30_08550, srt:Srot_1335